One subsystem of 1496.3073.PATRIC.KEGGprot.bhi (csbl/cdifficile_diet_interactions), a genome-scale metabolic model of an organism or community that the file does not name: 13 reactions and 40 genes.
The model file names no subsystems; reactions are grouped by the subsystem or pathway that their identifiers have in BiGG, VMH, KEGG or MetaCyc, so a group may be only a fragment of its pathway.
Identifiers like cdf:CD630_22820 are KEGG genes, often of other species, which seem to stand in for this genome's matching genes.

- Dulcose + Protein N-pros-phosphohistidine <-> Galactitol 1-phosphate + Protein histidine in the cytosol. Protein-N(pai)-phosphohistidine:sugar N(pai)-phosphotransferase (EC 2.7.1.69), encoded by cdf:CD630_22820 or cdf:CD630_22800 or cdf:CD630_23270 or cdf:CD630_23260 or cdf:CD630_00430 or cdf:CD630_23250 or cdf:CD630_10830 or cdc:CD196_2136 or cdf:CD630_00410 or pdc:CDIF630_00104 or toc:Toce_1446.
- beta-Lactose + Protein N-pros-phosphohistidine <-> Lactose-6-phosphate + Protein histidine in the cytosol. Protein-N(pai)-phosphohistidine:sugar N(pai)-phosphotransferase (EC 2.7.1.69), encoded by schr:DWB92_03165 or sri:SELR_04240 or csb:CLSA_c41100 or lalw:BTM29_10595 or sll:SLITO_v1c06890 or str:Sterm_3457 or str:Sterm_3458 or roc:HF520_11835 or san:gbs1330 or ssch:LH95_06740 or cia:BEN51_10670 or cac:CA_C2965 or sscu:CEP64_06360 or erm:EYR00_14535 or cbv:U729_2187.
- N-Acetyl-beta-D-galactosamine + Protein N-pros-phosphohistidine <-> N-Acetyl-D-galactosamine 6-phosphate + Protein histidine in the cytosol. Protein-N(pai)-phosphohistidine:N-Acetyl-D-galactosamine N(pai)-phosphotransferase (EC 2.7.1.69), encoded by arf:AR1Y2_0555 or stea:C0679_02715.
- D-Tagatose 6-phosphate + CTP <-> H+ + CDP + D-Tagatose 1,6-biphosphate in the cytosol. CTP:D-Tagatose 6-phosphate 1-phosphotransferase (EC 2.7.1.11), encoded by cdf:CD630_33950 or pdc:CDIF630_03359.
- D-Tagatose 1,6-biphosphate <-> Glycerone-phosphate + Glyceraldehyde3-phosphate in the cytosol. D-Tagatose 1,6-Bisphosphate D-Glyceraldehyde-3-Phosphate-Lyase (Glycerone-Phosphate-Forming) (EC 4.1.2.40), encoded by cdf:CD630_34480 or lgo:JCM16774_0618 or cdf:CD630_30740.
- ITP + D-Tagatose 6-phosphate <-> H+ + IDP + D-Tagatose 1,6-biphosphate in the cytosol. ITP:D-Tagatose 6-phosphate 1-phosphotransferase (EC 2.7.1.11), encoded by cdf:CD630_33950 or pdc:CDIF630_03359.
- UTP + D-Tagatose 6-phosphate <-> UDP + H+ + D-Tagatose 1,6-biphosphate in the cytosol. UTP:D-Tagatose 6-phosphate 1-phosphotransferase (EC 2.7.1.11), encoded by cdf:CD630_33950 or pdc:CDIF630_03359.
- ATP + D-Tagatose 6-phosphate <-> ADP + H+ + D-Tagatose 1,6-biphosphate in the cytosol. ATP:D-tagatose-6-phosphate 1-phosphotransferase (EC 2.7.1.11, 2.7.1.144, 2.7.1.56), encoded by cdf:CD630_33950 or pdc:CDIF630_03359 or cdf:CD630_34510 or cdf:CD630_31100.
- Stachyose + H2O <-> Manninotriose + D-Fructose in the cytosol. Stachyose Fructohydrolase (EC 3.2.1.26), encoded by bcoh:BC6307_05690.
- H2O + Sucrose <-> D-Fructose + ALPHA-D-GLUCOSE in the cytosol. Sucrose Alpha-Glucohydrolase (EC 3.2.1.10, 3.2.1.20, 3.2.1.26), encoded by bcoh:BC6307_05690 or cdf:CD630_04680 or bif:N288_07385.
- Melitose + H2O <-> Melibiose + D-Fructose in the cytosol. Raffinose Fructohydrolase (EC 3.2.1.26), encoded by bcoh:BC6307_05690.
- D-Galactose 1-phosphate + UDP-glucose <-> UDP-galactose + Glucose-1-phosphate in the cytosol. UDPglucose:alpha-D-galactose-1-phosphate uridylyltransferase (EC 2.7.7.12), encoded by cdf:CD630_13400.
- UDP-glucose <-> UDP-galactose in the cytosol. 4-epimerase (EC 5.1.3.2), encoded by cdf:CD630_27140.

Subsystem: Galactose metabolism